Folate biosynthesis in Agathobacter ruminis
Subsystem of 1712665.0 (lanl/friendlyNets), a genome-scale metabolic model of Agathobacter ruminis. It holds 11 reactions and 6 genes.
The model file names no subsystems; reactions are grouped by the subsystem or pathway that their identifiers have in BiGG, VMH, KEGG or MetaCyc, so a group may be only a fragment of its pathway.

- Dihydroneopterin <-> Glycolaldehyde + 6-hydroxymethyl dihydropterin in the cytosol. 2-amino-4-hydroxy-6-(D-erythro-1,2,3-trihydroxypropyl)-7,8-dihydropteridine glycolaldehyde-lyase (EC 4.1.2.25), encoded by WP_099386606.1.
- ATP + 6-hydroxymethyl dihydropterin -> AMP + H+ + 2-Amino-4-hydroxy-6-hydroxymethyl-7-8-dihydropteridinediphosphate in the cytosol. ATP:2-amino-4-hydroxy-6-hydroxymethyl-7,8-dihydropteridine 6'-pyrophosphotransferase (EC 2.7.6.3), encoded by WP_099386606.1.
- ABEE + 2-Amino-4-hydroxy-6-hydroxymethyl-7-8-dihydropteridinediphosphate -> PPi + H+ + Dihydropteroate in the cytosol. 2-amino-4-hydroxy-6-hydroxymethyl-7,8-dihydropteridine-diphosphate:4-aminobenzoate 2-amino-4-hydroxydihydropteridine-6-methenyltransferase (EC 2.5.1.15), encoded by WP_099386606.1 or WP_099386605.1.
- ABEE + 6-hydroxymethyl dihydropterin <-> H2O + Dihydropteroate in the cytosol. 2-amino-4-hydroxy-6-hydroxymethyl-7,8-dihydropteridine:4-aminobenzoate 2-amino-4-hydroxydihydropteridine-6-methenyltransferase (EC 2.5.1.15), encoded by WP_099386606.1 or WP_099386605.1.
- ATP + L-Glutamate + Dihydropteroate -> ADP + Phosphate + H+ + Dihydrofolate in the cytosol. 7,8-dihydropteroate:L-glutamate ligase (ADP-forming) (EC 6.3.2.12, 6.3.2.17), encoded by (WP_143248176.1 or WP_242970409.1) and (WP_143248176.1 or WP_242970409.1).
- H2O + GTP -> Formamidopyrimidine nucleoside triphosphate in the cytosol. GTP 8,9-hydrolase (EC 3.5.4.16), encoded by WP_031544694.1.
- Formamidopyrimidine nucleoside triphosphate + H2O <-> 2,5-Diaminopyrimidine nucleoside triphosphate + Formate + H+ in the cytosol. formamidopyrimidine nucleoside triphosphate amidohydrolase (EC 3.5.4.16), encoded by WP_031544694.1.
- 2,5-Diaminopyrimidine nucleoside triphosphate <-> 2,5-Diamino-6-(5'-triphosphoryl-3',4'-trihydroxy-2'-oxopentyl)- amino-4-oxopyrimidine in the cytosol. 2,5-Diaminopyrimidine nucleoside triphosphate mutase (EC 3.5.4.16), encoded by WP_031544694.1.
- 2,5-Diamino-6-(5'-triphosphoryl-3',4'-trihydroxy-2'-oxopentyl)- amino-4-oxopyrimidine -> 7,8-Dihydroneopterin 3'-triphosphate + H2O in the cytosol. 2-Amino-4-hydroxy-6-(erythro-1,2,3-trihydroxypropyl) dihydropteridine triphosphate hydrolase (EC 3.5.4.16), encoded by WP_031544694.1.
- ATP + L-Glutamate + Tetrahydrofolate -> THF-L-glutamate + ADP + Phosphate + H+ in the cytosol. Tetrahydrofolate:L-glutamate gamma-ligase (ADP-forming) (EC 6.3.2.17), encoded by WP_143248176.1 or WP_242970409.1.
- Base Q + 2 NADP <-> 7-Cyano-7-deazaguanine + 2 NADPH + 3 H+ in the cytosol. 7-aminomethyl-7-carbaguanine:NADP+ oxidoreductase (EC 1.7.1.13), encoded by WP_207653772.1.

Genes: WP_099386606.1, WP_099386605.1, WP_031544694.1, WP_143248176.1, WP_242970409.1, WP_207653772.1